Lactobacillus rhamnosus strain Lrh32 (Tjmoutinho/Lactobacillus): Butanoate metabolism
Organism: Lacticaseibacillus rhamnosus
3 reactions and 4 genes.
The model file names no subsystems; reactions are grouped by the subsystem or pathway that their identifiers have in BiGG, VMH, KEGG or MetaCyc, so a group may be only a fragment of its pathway.

- ACTN <-> (S)-Acetoin in the cytosol. (R)-Acetoin racemase (EC 5.1.2.4), encoded by 47715_._139_._peg_._1094 or 47715_._139_._peg_._2823.
- NADH + H+ + Butanal <-> NAD + n-Butanol in the cytosol. rxn02527 (EC 1.1.1.-), encoded by 47715_._139_._peg_._400.
- ATP + CoA + Acetoacetate -> PPi + AMP + H+ + Acetoacetyl-CoA in the cytosol. Acetoacetate:CoA ligase (AMP-forming) (EC 6.2.1.16), encoded by 47715_._139_._peg_._213.